One subsystem of Path2Models BMID000000141067, a genome-scale metabolic model of Actinoplanes missouriensis (strain ATCC 14538 / DSM 43046 / CBS 188.64 / JCM 3121 / NCIMB 12654 / NBRC 102363 / 431): 9 reactions and 18 genes.
The model assigns no subsystems; reactions are grouped by the KEGG pathway of their KEGG reaction, so a group may be only a fragment of its pathway. Arrows are two-way because the pipeline did not curate directions.

1. ATP:D-glucose 6-phosphotransferase, EC 2.7.1.1, 2.7.1.2
   H(+) + beta-D-glucose 6-phosphate(2-) + ADP <-> ATP + D-glucopyranose  (intracellular)
   Genes: AMIS_14420 or AMIS_24620 or AMIS_77190

2. 1D-myo-inositol-3-phosphate lyase (isomerizing), EC 5.5.1.4
   beta-D-glucose 6-phosphate(2-) <-> 1D-myo-inositol 3-phosphate(2-)  (intracellular)
   Genes: AMIS_45510 or AMIS_80990

3. 1D-myo-Inositol 3-phosphate phosphohydrolase, EC 3.1.3.25
   H2O + 1D-myo-inositol 3-phosphate(2-) <-> myo-inositol + phosphate  (intracellular)
   Genes: AMIS_37540 or AMIS_68560

4. myo-Inositol:NAD+ 2-oxidoreductase, EC 1.1.1.18
   H(+) + NADH(2-) + 2,4,6/3,5-pentahydroxycyclohexanone <-> myo-inositol + NAD(+)  (intracellular)
   Genes: AMIS_48550

5. dTDP-6-deoxy-L-talose:NADP+ 4-oxidoreductase, EC 1.1.1.133, 1.1.1.134
   H(+) + dTDP-4-dehydro-6-deoxy-L-mannose(2-) + NADPH <-> NADP(+) + dTDP-6-deoxy-beta-L-mannose  (intracellular)
   Genes: AMIS_24330 or AMIS_32170 or AMIS_41220

6. dTDP-4-dehydro-6-deoxy-D-glucose 3,5-epimerase, EC 5.1.3.13
   dTDP-4-dehydro-6-deoxy-L-mannose(2-) <-> dTDP-4-dehydro-6-deoxy-alpha-D-glucose  (intracellular)
   Genes: AMIS_24360 or AMIS_50610

7. dTDPglucose 4,6-hydro-lyase, EC 4.2.1.46
   H2O + dTDP-4-dehydro-6-deoxy-alpha-D-glucose <-> dTDP-alpha-D-glucose  (intracellular)
   Genes: AMIS_24340 or AMIS_50700

8. dTTP:alpha-D-glucose-1-phosphate thymidylyltransferase, EC 2.7.7.24, 2.7.7.33
   H(+) + diphosphate(3-) + dTDP-alpha-D-glucose <-> H(+) + dTTP(3-) + alpha-D-glucose 1-phosphate(2-)  (intracellular)
   Genes: AMIS_24350 or AMIS_50710

9. alpha-D-Glucose 1-phosphate 1,6-phosphomutase, EC 5.4.2.2, 5.4.2.5
   beta-D-glucose 6-phosphate(2-) <-> alpha-D-glucose 1-phosphate(2-)  (intracellular)
   Genes: AMIS_48200

Genes: AMIS_14420, AMIS_24620, AMIS_77190, AMIS_37540, AMIS_68560, AMIS_45510, AMIS_80990, AMIS_24330, AMIS_32170, AMIS_41220, AMIS_24360, AMIS_50610, AMIS_24340, AMIS_50700, AMIS_24350, AMIS_50710, AMIS_48200, AMIS_48550

Subsystem: Streptomycin biosynthesis